One subsystem of AGORA2 Escherichia coli KTE177, a genome-scale metabolic model of Escherichia coli KTE177, version 2.01: 4 reactions and 6 genes.

reaction | equation | compartment | EC | gene rule | PMID
4 hydroxybenzoate carboxy lyase phenol forming | 4-hydroxybenzoate + H+ <-> CO2 + Phenol | cytosol | - | WKU_RS02095 | -
4-Nitrophenyl phosphate phosphohydrolase | 4-nitrophenyl phosphate(2-) + H2O -> H+ + phosphate + 4-Hydroxynitrobenzene, p-Nitrophenol | cytosol | 3.1.3.1, 3.1.3.2, 3.1.3.41 | (WP_000814390.1 or WKU_RS21555) or WP_000114248.1 | -
ATP:anthranilate N-adenylyltransferase | anthranilate + ATP <-> N-Adenylylanthranilate + Diphosphate | cytosol | - | WKU_RS22600 | -
Acylamide aminohydrolase | Benzamide + H2O -> benzoate + Ammonium | cytosol | 3.5.1.4 | WKU_RS22265 | -

Subsystem: Aminobenzoate degradation